A KEGG organism pathway
Organism: Brucella abortus A13334 (Prokaryotes > Bacteria > Alphaproteobacteria > Brucella) (part 8 of 8)
Genes are placed on KEGG's reference pathway by orthology. The organism may not use every step.

Further reactions
- N-Acetyl-D-glucosamine 6-phosphate <=> N-Acetyl-D-mannosamine 6-phosphate (R02087, EC 5.1.3.9). Catalysed by N-acetylmannosamine-6-phosphate 2-epimerase / N-acetylmannosamine kinase: BAA13334_II01488.
- Taurocholate <=> Cholic acid. Taurocholate + H2O <=> Cholic acid + Taurine (R02797, EC 3.5.1.24). Catalysed by choloylglycine hydrolase: BAA13334_I01625.
- Glycocholate <=> Cholic acid. Glycocholate + H2O <=> Cholic acid + Glycine (R05835, EC 3.5.1.24). Catalysed by choloylglycine hydrolase: BAA13334_I01625.
- CDP-diacylglycerol <=> Phosphatidylglycerophosphate. CDP-diacylglycerol + sn-Glycerol 3-phosphate <=> CMP + Phosphatidylglycerophosphate (R01801, EC 2.7.8.5). Catalysed by CDP-diacylglycerol---glycerol-3-phosphate 3-phosphatidyltransferase: BAA13334_I02850.
- Cardiolipin <=> Phosphatidylglycerol. 2 Phosphatidylglycerol <=> Cardiolipin + Glycerol (R07390, EC 2.7.8.-). Catalysed by cardiolipin synthase A/B: BAA13334_II01803.
- D-Glucose 6-phosphate <=> D-Glucose. ATP + D-Glucose <=> ADP + D-Glucose 6-phosphate (R00299, EC 2.7.1.2). Catalysed by glucokinase: BAA13334_II01788.
- D-Glucose 6-phosphate <=> D-Fructose 6-phosphate (R00771, EC 5.3.1.9). Catalysed by glucose-6-phosphate isomerase: BAA13334_I03467.
- D-Ornithine <=> 5-Amino-2-oxopentanoic acid. D-Ornithine + 2-Oxo acid <=> 5-Amino-2-oxopentanoic acid + D-Amino acid (R02459, EC 2.6.1.21). Catalysed by D-alanine transaminase: BAA13334_II00702.
- Cys-Gly <=> Glycine + L-Cysteine. Cys-Gly + H2O <=> L-Cysteine + Glycine (R00899, EC 3.4.11.1, 3.4.11.2). Catalysed by leucyl aminopeptidase: BAA13334_I00484, BAA13334_I02862; aminopeptidase N: BAA13334_I02958.
- Glutathione <=> R-S-Glutathione. RX + Glutathione <=> Halide + R-S-Glutathione (R03522, EC 2.5.1.18). Catalysed by glutathione S-transferase: BAA13334_I01586, BAA13334_I02842, BAA13334_II00588, BAA13334_II01780.
- R-S-Cysteinylglycine <=> S-Substituted L-cysteine. R-S-Cysteinylglycine + H2O <=> S-Substituted L-cysteine + Glycine (R04951, EC 3.4.11.1, 3.4.11.2). Catalysed by leucyl aminopeptidase: BAA13334_I00484, BAA13334_I02862; aminopeptidase N: BAA13334_I02958.
- Glutathione disulfide <=> Glutathione. 2 Glutathione + NADP+ <=> Glutathione disulfide + NADPH + H+ (R00115, EC 1.8.1.7). Catalysed by glutathione reductase (NADPH): BAA13334_I02360.
- Glutathione <=> 5-Oxoproline + Cys-Gly. Glutathione <=> Cys-Gly + 5-Oxoproline (R11861, EC 4.3.2.7). Catalysed by glutathione-specific gamma-glutamylcyclotransferase: BAA13334_I00803.
- Glutathione disulfide <=> Glutathione. 2 Glutathione + ROOH <=> Glutathione disulfide + H2O + ROH (R12578, EC 1.11.1.27). Catalysed by glutaredoxin/glutathione-dependent peroxiredoxin: BAA13334_I03161.
- L-Fuculose 1-phosphate <=> Glycerone phosphate. L-Fuculose 1-phosphate <=> Glycerone phosphate + (S)-Lactaldehyde (R02262, EC 4.1.2.17). Catalysed by L-fuculose-phosphate aldolase: BAA13334_II00060.
- Nitroalkane <=> Nitrite. Ethylnitronate + Oxygen + Reduced FMN <=> Acetaldehyde + Nitrite + FMN + H2O (R00025, EC 1.13.12.16). Catalysed by nitronate monooxygenase: BAA13334_II00875.
- Peptide <=> L-Proline. Peptide + H2O <=> L-Proline + Peptide (R00135, EC 3.4.11.5). Catalysed by proline iminopeptidase: BAA13334_I03418.
- 4-Hydroxy-2-oxoglutarate <=> Glyoxylate. 4-Hydroxy-2-oxoglutarate <=> Pyruvate + Glyoxylate (R00470, EC 4.1.3.42). Catalysed by 2-dehydro-3-deoxyphosphogluconate aldolase / (4S)-4-hydroxy-2-oxoglutarate aldolase: BAA13334_II00346.
- L-Asparagine <=> L-Aspartate. L-Asparagine + H2O <=> L-Aspartate + Ammonia (R00485, EC 3.5.1.1). Catalysed by L-asparaginase: BAA13334_I00853, BAA13334_I00855.
- ITP <=> IMP. ITP + H2O <=> IMP + Diphosphate (R00720, EC 3.6.1.66). Catalysed by XTP/dITP diphosphohydrolase: BAA13334_I00190; nucleoside triphosphate diphosphatase: BAA13334_I02274.
- ITP <=> IDP. ATP + IDP <=> ADP + ITP (R00722, EC 2.7.4.6). Catalysed by nucleoside-diphosphate kinase: BAA13334_I02855.
- Ethanol <=> Acetaldehyde. Ethanol + NAD+ <=> Acetaldehyde + NADH + H+ (R00754, EC 1.1.1.1). Catalysed by S-(hydroxymethyl)glutathione dehydrogenase / alcohol dehydrogenase: BAA13334_I00256; alcohol dehydrogenase, propanol-preferring: BAA13334_I00140, BAA13334_I02281.
- D-Ribose <=> D-Ribose 5-phosphate. ATP + D-Ribose <=> ADP + D-Ribose 5-phosphate (R01051, EC 2.7.1.15). Catalysed by ribokinase: BAA13334_II00221.
- O-Acetyl-L-homoserine <=> L-Homocysteine. O-Acetyl-L-homoserine + Hydrogen sulfide <=> L-Homocysteine + Acetate (R01287, EC 2.5.1.49). Catalysed by O-acetylhomoserine (thiol)-lyase: BAA13334_I02701.
- Acyl-[acyl-carrier protein] <=> trans-2,3-Dehydroacyl-[acyl-carrier protein]. Acyl-[acyl-carrier protein] + NADP+ <=> trans-2,3-Dehydroacyl-[acyl-carrier protein] + NADPH + H+ (R01404, EC 1.3.1.10). Catalysed by enoyl-[acyl-carrier protein] reductase I: BAA13334_I00498, BAA13334_I03256.
- D-Xylonate <=> 2-Dehydro-3-deoxy-D-xylonate. D-Xylonate <=> 2-Dehydro-3-deoxy-D-xylonate + H2O (R02429, EC 4.2.1.82). Catalysed by xylonate dehydratase: BAA13334_II00690.
- D-Xylose <=> D-Xylulose (R01432, EC 5.3.1.5). Catalysed by xylose isomerase: BAA13334_I03075.
- Cob(I)alamin <=> Cobamide coenzyme. ATP + Cob(I)alamin <=> Triphosphate + Cobamide coenzyme (R01492, EC 2.5.1.17). Catalysed by cob(I)alamin adenosyltransferase: BAA13334_I00832; cob(I)alamin adenosyltransferase: BAA13334_I01895.
- Deoxycytidine <=> dCMP. dCMP + H2O <=> Deoxycytidine + Orthophosphate (R01664, EC 3.1.3.5, 3.1.3.89). Catalysed by 5'/3'-nucleotidase: BAA13334_I02557; 5'-nucleotidase: BAA13334_I02897.
- Pyridoxal <=> Pyridoxamine. Pyridoxamine + H2O + Oxygen <=> Pyridoxal + Ammonia + Hydrogen peroxide (R01710, EC 1.4.3.5). Catalysed by pyridoxamine 5'-phosphate oxidase: BAA13334_I03260.
- Pyridoxal <=> Pyridoxine. Pyridoxine + Oxygen <=> Pyridoxal + Hydrogen peroxide (R01711, EC 1.4.3.5). Catalysed by pyridoxamine 5'-phosphate oxidase: BAA13334_I03260.
- (R)-S-Lactoylglutathione <=> (R)-Lactate. (R)-S-Lactoylglutathione + H2O <=> Glutathione + (R)-Lactate (R01736, EC 3.1.2.6). Catalysed by hydroxyacylglutathione hydrolase: BAA13334_I00893, BAA13334_I01553.
- O-Acetyl-L-homoserine <=> L-Homoserine. Acetyl-CoA + L-Homoserine <=> CoA + O-Acetyl-L-homoserine (R01776, EC 2.3.1.31). Catalysed by homoserine O-succinyltransferase/O-acetyltransferase: BAA13334_II01397.
- D-Glucosamine <=> D-Glucosamine 6-phosphate. ATP + D-Glucosamine <=> ADP + D-Glucosamine 6-phosphate (R01961, EC 2.7.1.8). Catalysed by glucosamine kinase: BAA13334_II00069, BAA13334_II01357.
- O-Acetyl-L-homoserine <=> L-Homocysteine. O-Acetyl-L-homoserine + Thiosulfate + Thioredoxin + H+ <=> L-Homocysteine + Sulfite + Thioredoxin disulfide + Acetate (R02026). Catalysed by O-acetylhomoserine (thiol)-lyase: BAA13334_I02701.
- Imidazole-4-acetaldehyde <=> Imidazole-4-acetate. Imidazole-4-acetaldehyde + NAD+ + H2O <=> Imidazole-4-acetate + NADH + H+ (R04065, EC 1.2.1.3). Catalysed by aldehyde dehydrogenase (NAD+): BAA13334_I00141, BAA13334_II01126, BAA13334_II01738.
- Mannitol <=> D-Mannitol 1-phosphate. D-Mannitol 1-phosphate + H2O <=> Mannitol + Orthophosphate (R02167, EC 3.1.3.22). Catalysed by mannitol-1-/sugar-/sorbitol-6-phosphatase: BAA13334_I02591.
- Nicotinamide-beta-riboside <=> Nicotinamide D-ribonucleotide. Nicotinamide D-ribonucleotide + H2O <=> Nicotinamide-beta-riboside + Orthophosphate (R02323, EC 3.1.3.5). Catalysed by 5'/3'-nucleotidase: BAA13334_I02557.
- Nicotinamide D-ribonucleotide <=> NAD+. NAD+ + H2O <=> AMP + Nicotinamide D-ribonucleotide (R00103, EC 3.6.1.22, 3.6.1.9). Catalysed by NAD+ diphosphatase: BAA13334_I00418; nucleoside triphosphate diphosphatase: BAA13334_I02274.
- Nicotinamide D-ribonucleotide <=> NAD+. ATP + Nicotinamide D-ribonucleotide <=> Diphosphate + NAD+ (R00137, EC 2.7.7.18). Catalysed by nicotinate-nucleotide adenylyltransferase: BAA13334_I01036.
- Nicotinamide D-ribonucleotide <=> Nicotinate D-ribonucleotide. Nicotinamide D-ribonucleotide + H2O <=> Nicotinate D-ribonucleotide + Ammonia (R02322, EC 3.5.1.42). Catalysed by nicotinamide-nucleotide amidase: BAA13334_I02181.
- 2,4-Diketo-3-deoxy-L-fuconate <=> (S)-Lactate. 2,4-Diketo-3-deoxy-L-fuconate + H2O <=> (S)-Lactate + Pyruvate (R10691, EC 3.7.1.26). Catalysed by 2,4-didehydro-3-deoxy-L-rhamnonate hydrolase: BAA13334_I00065.
- Deoxyuridine <=> dUMP. dUMP + H2O <=> Deoxyuridine + Orthophosphate (R02102, EC 3.1.3.5, 3.1.3.89). Catalysed by 5'/3'-nucleotidase: BAA13334_I02557; 5'-nucleotidase: BAA13334_I02897.
- (R)-Lactaldehyde <=> Methylglyoxal. (R)-Lactaldehyde + NAD+ <=> Methylglyoxal + NADH + H+ (R02527, EC 1.1.1.79). Catalysed by glyoxylate/hydroxypyruvate reductase: BAA13334_I00467.
- (R)-S-Lactoylglutathione <=> Methylglyoxal. (R)-S-Lactoylglutathione <=> Glutathione + Methylglyoxal (R02530, EC 4.4.1.5). Catalysed by lactoylglutathione lyase: BAA13334_I00386, BAA13334_I01960.
- beta-D-Fructose 6-phosphate <=> alpha-D-Glucose 6-phosphate. alpha-D-Glucose 6-phosphate <=> beta-D-Fructose 6-phosphate (R02740, EC 5.3.1.9). Catalysed by glucose-6-phosphate isomerase: BAA13334_I03467.
- 2-Deoxy-D-ribose 5-phosphate <=> Deoxyribose. 2-Deoxy-D-ribose 5-phosphate + ADP <=> Deoxyribose + ATP (R02750, EC 2.7.1.15). Catalysed by ribokinase: BAA13334_II00221.
- 3-Oxoacyl-[acyl-carrier protein] <=> (3R)-3-Hydroxyacyl-[acyl-carrier protein]. (3R)-3-Hydroxyacyl-[acyl-carrier protein] + NADP+ <=> 3-Oxoacyl-[acyl-carrier protein] + NADPH + H+ (R02767, EC 1.1.1.100). Catalysed by 3-oxoacyl-[acyl-carrier protein] reductase: BAA13334_I03193, BAA13334_II00263, BAA13334_II00955, BAA13334_II01512, BAA13334_II01736.
- (3R)-3-Hydroxyacyl-[acyl-carrier protein] <=> trans-2,3-Dehydroacyl-[acyl-carrier protein]. (3R)-3-Hydroxyacyl-[acyl-carrier protein] <=> trans-2,3-Dehydroacyl-[acyl-carrier protein] + H2O (R10208, EC 4.2.1.59). Catalysed by 3-hydroxyacyl-[acyl-carrier protein] dehydratase / trans-2-decenoyl-[acyl-carrier protein] isomerase: BAA13334_I00495; 3-hydroxyacyl-[acyl-carrier-protein] dehydratase: BAA13334_I02136.
- UDP-N-acetylmuramoyl-L-alanine <=> UDP-N-acetylmuramoyl-L-alanyl-D-glutamate. ATP + UDP-N-acetylmuramoyl-L-alanine + D-Glutamate <=> ADP + Orthophosphate + UDP-N-acetylmuramoyl-L-alanyl-D-glutamate (R02783, EC 6.3.2.9). Catalysed by UDP-N-acetylmuramoylalanine--D-glutamate ligase: BAA13334_I01684.
- UDP-N-acetylmuramoyl-L-alanyl-gamma-D-glutamyl-L-lysine <=> UDPMurNAc(oyl-L-Ala-D-gamma-Glu-L-Lys-D-Ala-D-Ala). ATP + UDP-N-acetylmuramoyl-L-alanyl-gamma-D-glutamyl-L-lysine + D-Alanyl-D-alanine <=> ADP + Orthophosphate + UDPMurNAc(oyl-L-Ala-D-gamma-Glu-L-Lys-D-Ala-D-Ala) (R04573, EC 6.3.2.10). Catalysed by UDP-N-acetylmuramoyl-tripeptide--D-alanyl-D-alanine ligase: BAA13334_I01680.
- UDPMurNAc(oyl-L-Ala-D-gamma-Glu-L-Lys-D-Ala-D-Ala) <=> MurAc(oyl-L-Ala-D-gamma-Glu-L-Lys-D-Ala-D-Ala)-diphospho-undecaprenol. UDPMurNAc(oyl-L-Ala-D-gamma-Glu-L-Lys-D-Ala-D-Ala) + di-trans,poly-cis-Undecaprenyl phosphate <=> UMP + MurAc(oyl-L-Ala-D-gamma-Glu-L-Lys-D-Ala-D-Ala)-diphospho-undecaprenol (R05629, EC 2.7.8.13). Catalysed by phospho-N-acetylmuramoyl-pentapeptide-transferase: BAA13334_I01682.
- MurAc(oyl-L-Ala-D-gamma-Glu-L-Lys-D-Ala-D-Ala)-diphospho-undecaprenol <=> Undecaprenyl-diphospho-N-acetylmuramoyl-(N-acetylglucosamine)-L-alanyl-gamma-D-glutamyl-L-lysyl-D-alanyl-D-alanine. MurAc(oyl-L-Ala-D-gamma-Glu-L-Lys-D-Ala-D-Ala)-diphospho-undecaprenol + UDP-N-acetyl-alpha-D-glucosamine <=> Undecaprenyl-diphospho-N-acetylmuramoyl-(N-acetylglucosamine)-L-alanyl-gamma-D-glutamyl-L-lysyl-D-alanyl-D-alanine + UDP (R05662, EC 2.4.1.227). Catalysed by UDP-N-acetylglucosamine--N-acetylmuramyl-(pentapeptide) pyrophosphoryl-undecaprenol N-acetylglucosamine transferase: BAA13334_I01687.
- XTP <=> Xanthosine 5'-phosphate. XTP + H2O <=> Xanthosine 5'-phosphate + Diphosphate (R02720, EC 3.6.1.66). Catalysed by XTP/dITP diphosphohydrolase: BAA13334_I00190.
- Pantetheine <=> Pantetheine 4'-phosphate. ATP + Pantetheine <=> ADP + Pantetheine 4'-phosphate (R02971, EC 2.7.1.33). Catalysed by type I pantothenate kinase: BAA13334_I00650.
- UDP-N-acetylmuramoyl-L-alanine <=> UDP-N-acetylmuramate. ATP + UDP-N-acetylmuramate + L-Alanine <=> ADP + Orthophosphate + UDP-N-acetylmuramoyl-L-alanine (R03193, EC 6.3.2.8). Catalysed by UDP-N-acetylmuramate--alanine ligase: BAA13334_I01688.
- 4-Trimethylammoniobutanal <=> 4-Trimethylammoniobutanoate. 4-Trimethylammoniobutanal + NAD+ + H2O <=> 4-Trimethylammoniobutanoate + NADH + H+ (R03283, EC 1.2.1.3). Catalysed by aldehyde dehydrogenase (NAD+): BAA13334_I00141, BAA13334_II01126, BAA13334_II01738.
- 2-Carboxy-2,5-dihydro-5-oxofuran-2-acetate <=> 3-Carboxy-cis,cis-muconate (R03307, EC 5.5.1.2). Catalysed by 3-carboxy-cis,cis-muconate cycloisomerase: BAA13334_II01161.
- 3-Carboxy-cis,cis-muconate <=> 3,4-Dihydroxybenzoate. 3,4-Dihydroxybenzoate + Oxygen <=> 3-Carboxy-cis,cis-muconate (R01631, EC 1.13.11.3). Catalysed by protocatechuate 3,4-dioxygenase, alpha subunit: BAA13334_II01163; protocatechuate 3,4-dioxygenase, beta subunit: BAA13334_II01164.
- 2-Carboxy-2,5-dihydro-5-oxofuran-2-acetate <=> 2-Oxo-2,3-dihydrofuran-5-acetate. 2-Carboxy-2,5-dihydro-5-oxofuran-2-acetate <=> 2-Oxo-2,3-dihydrofuran-5-acetate + CO2 (R03470, EC 4.1.1.44). Catalysed by 4-carboxymuconolactone decarboxylase: BAA13334_II01166.
- 2',3'-Cyclic AMP <=> 3'-AMP. 2',3'-Cyclic AMP + H2O <=> 3'-AMP (R03537, EC 3.1.4.16). Catalysed by 2',3'-cyclic-nucleotide 2'-phosphodiesterase: BAA13334_I01227.
- 3'-AMP <=> Adenosine. 3'-AMP + H2O <=> Adenosine + Orthophosphate (R01562, EC 3.1.3.6). Catalysed by 5'/3'-nucleotidase: BAA13334_I02557.
- 2',3'-Cyclic UMP <=> 3'-UMP. 2',3'-Cyclic UMP + H2O <=> 3'-UMP (R03538, EC 3.1.4.16). Catalysed by 2',3'-cyclic-nucleotide 2'-phosphodiesterase: BAA13334_I01227.
- 3'-UMP <=> Uridine. 3'-UMP + H2O <=> Uridine + Orthophosphate (R01877, EC 3.1.3.6). Catalysed by 5'/3'-nucleotidase: BAA13334_I02557.
- Carbamate <=> Carbamoyl phosphate. ATP + Carbamate <=> ADP + Carbamoyl phosphate (R01395, EC 6.3.5.5). Catalysed by carbamoyl-phosphate synthase large subunit: BAA13334_I01595; carbamoyl-phosphate synthase small subunit: BAA13334_I01602.
- L-Selenocysteine <=> L-Alanine + Hydrogen selenide. L-Selenocysteine + Reduced acceptor <=> Hydrogen selenide + L-Alanine + Acceptor (R03599, EC 4.4.1.16). Catalysed by cysteine desulfurase / selenocysteine lyase: BAA13334_I02475.
- 2-Dehydro-3-deoxy-L-fuconate <=> L-Fuconate. L-Fuconate <=> 2-Dehydro-3-deoxy-L-fuconate + H2O (R03688, EC 4.2.1.68). Catalysed by L-fuconate dehydratase: BAA13334_I00064.
- Phylloquinone <=> Phylloquinol. Phylloquinone + NADH + H+ <=> Phylloquinol + NAD+ (R03816, EC 1.6.5.2). Catalysed by NAD(P)H dehydrogenase (quinone): BAA13334_I02302.
- Glutaminyl-tRNA <=> L-Glutamyl-tRNA(Gln). Glutaminyl-tRNA + L-Glutamate + Orthophosphate + ADP <=> L-Glutamyl-tRNA(Gln) + L-Glutamine + ATP + H2O (R03905, EC 6.3.5.7). Catalysed by aspartyl-tRNA(Asn)/glutamyl-tRNA(Gln) amidotransferase subunit A: BAA13334_I03032, BAA13334_II01233.
- 2',3'-Cyclic CMP <=> 3'-CMP. 2',3'-Cyclic CMP + H2O <=> 3'-CMP (R03929, EC 3.1.4.16). Catalysed by 2',3'-cyclic-nucleotide 2'-phosphodiesterase: BAA13334_I01227.
- 3'-CMP <=> Cytidine. 3'-CMP + H2O <=> Cytidine + Orthophosphate (R02370, EC 3.1.3.6). Catalysed by 5'/3'-nucleotidase: BAA13334_I02557.
- 3-Hydroxyisovaleryl-CoA <=> 3-Methylcrotonyl-CoA. 3-Hydroxyisovaleryl-CoA <=> 3-Methylcrotonyl-CoA + H2O (R04137, EC 4.2.1.17). Catalysed by enoyl-CoA hydratase: BAA13334_I00477, BAA13334_II00023; 3-hydroxyacyl-CoA dehydrogenase / enoyl-CoA hydratase / 3-hydroxybutyryl-CoA epimerase: BAA13334_II00927.
- (2S,3S)-3-Hydroxy-2-methylbutanoyl-CoA <=> 2-Methylacetoacetyl-CoA. (2S,3S)-3-Hydroxy-2-methylbutanoyl-CoA + NAD+ <=> 2-Methylacetoacetyl-CoA + NADH + H+ (R04203, EC 1.1.1.35). Catalysed by 3-hydroxyacyl-CoA dehydrogenase / enoyl-CoA hydratase / 3-hydroxybutyryl-CoA epimerase: BAA13334_II00927.
- (2S,3S)-3-Hydroxy-2-methylbutanoyl-CoA <=> 2-Methylbut-2-enoyl-CoA. (2S,3S)-3-Hydroxy-2-methylbutanoyl-CoA <=> 2-Methylbut-2-enoyl-CoA + H2O (R04204, EC 4.2.1.17). Catalysed by enoyl-CoA hydratase: BAA13334_I00477, BAA13334_II00023; 3-hydroxyacyl-CoA dehydrogenase / enoyl-CoA hydratase / 3-hydroxybutyryl-CoA epimerase: BAA13334_II00927.
- 2-Methylbut-2-enoyl-CoA <=> (S)-2-Methylbutanoyl-CoA. (S)-2-Methylbutanoyl-CoA + Acceptor <=> 2-Methylbut-2-enoyl-CoA + Reduced acceptor (R03172, EC 1.3.8.1, 1.3.8.7). Catalysed by butyryl-CoA dehydrogenase: BAA13334_II01457; acyl-CoA dehydrogenase: BAA13334_II00920.
- Phenylpropanoate <=> cis-3-(Carboxy-ethyl)-3,5-cyclo-hexadiene-1,2-diol. Phenylpropanoate + Oxygen + NADH + H+ <=> cis-3-(Carboxy-ethyl)-3,5-cyclo-hexadiene-1,2-diol + NAD+ (R06782, EC 1.14.12.19). Catalysed by 3-phenylpropionate/trans-cinnamate dioxygenase ferredoxin reductase component: BAA13334_II01030.
- 5-Hydroxyindoleacetaldehyde <=> 5-Hydroxyindoleacetate. 5-Hydroxyindoleacetaldehyde + NAD+ + H2O <=> 5-Hydroxyindoleacetate + H+ + NADH (R04903, EC 1.2.1.3). Catalysed by aldehyde dehydrogenase (NAD+): BAA13334_I00141, BAA13334_II01126, BAA13334_II01738.
- L-Selenocystathionine <=> Selenohomocysteine. L-Selenocystathionine + H2O <=> Selenohomocysteine + Ammonia + Pyruvate (R04941, EC 4.4.1.13). Catalysed by cysteine-S-conjugate beta-lyase: BAA13334_I02783.
- Selenohomocysteine <=> L-Selenomethionine. Selenohomocysteine + 5-Methyltetrahydropteroyltri-L-glutamate <=> L-Selenomethionine + Tetrahydropteroyltri-L-glutamate (R09365, EC 2.1.1.13). Catalysed by 5-methyltetrahydrofolate--homocysteine methyltransferase: BAA13334_I00166.
- L-Selenomethionine <=> Methaneselenol. L-Selenomethionine + H2O <=> Methaneselenol + Ammonia + 2-Oxobutanoate (R04770, EC 4.4.1.11). Catalysed by methionine-gamma-lyase: BAA13334_I00849.
- L-Selenomethionine <=> Selenomethionyl-tRNA(Met). ATP + L-Selenomethionine + tRNA(Met) <=> AMP + Diphosphate + Selenomethionyl-tRNA(Met) (R04773, EC 6.1.1.10). Catalysed by methionyl-tRNA synthetase: BAA13334_I02388.
- 2',3'-Cyclic GMP <=> Guanosine 3'-phosphate. 2',3'-Cyclic GMP + H2O <=> Guanosine 3'-phosphate (R05135, EC 3.1.4.16). Catalysed by 2',3'-cyclic-nucleotide 2'-phosphodiesterase: BAA13334_I01227.
- Guanosine 3'-phosphate <=> Guanosine. Guanosine 3'-phosphate + H2O <=> Guanosine + Orthophosphate (R02148, EC 3.1.3.6). Catalysed by 5'/3'-nucleotidase: BAA13334_I02557.
- trans-3-Chloroacrylic acid <=> trans-3-Chloroallyl aldehyde. trans-3-Chloroallyl aldehyde + H2O <=> trans-3-Chloroacrylic acid + 2 H+ (R05237, EC 1.2.1.3). Catalysed by aldehyde dehydrogenase (NAD+): BAA13334_I00141, BAA13334_II01126, BAA13334_II01738.
- trans-3-Chloroallyl aldehyde <=> trans-3-Chloro-2-propene-1-ol. trans-3-Chloro-2-propene-1-ol + NAD+ <=> trans-3-Chloroallyl aldehyde + NADH + H+ (R05233, EC 1.1.1.1). Catalysed by S-(hydroxymethyl)glutathione dehydrogenase / alcohol dehydrogenase: BAA13334_I00256; alcohol dehydrogenase, propanol-preferring: BAA13334_I00140, BAA13334_I02281.
- cis-3-Chloroacrylic acid <=> cis-3-Chloroallyl aldehyde. cis-3-Chloroallyl aldehyde + H2O <=> cis-3-Chloroacrylic acid + 2 H+ (R05238, EC 1.2.1.3). Catalysed by aldehyde dehydrogenase (NAD+): BAA13334_I00141, BAA13334_II01126, BAA13334_II01738.
- cis-3-Chloroallyl aldehyde <=> cis-3-Chloro-2-propene-1-ol. cis-3-Chloro-2-propene-1-ol + NAD+ <=> cis-3-Chloroallyl aldehyde + NADH + H+ (R05234, EC 1.1.1.1). Catalysed by S-(hydroxymethyl)glutathione dehydrogenase / alcohol dehydrogenase: BAA13334_I00256; alcohol dehydrogenase, propanol-preferring: BAA13334_I00140, BAA13334_I02281.
- Chloroacetic acid <=> Chloroacetaldehyde. Chloroacetaldehyde + NAD+ + H2O <=> Chloroacetic acid + NADH + H+ (R05286, EC 1.2.1.3). Catalysed by aldehyde dehydrogenase (NAD+): BAA13334_I00141, BAA13334_II01126, BAA13334_II01738.
- Chloroacetic acid <=> Glycolate. Chloroacetic acid + H2O <=> Glycolate + Hydrochloric acid (R05287, EC 3.8.1.2). Catalysed by 2-haloacid dehalogenase: BAA13334_I03044.
- Adipyl-CoA <=> 5-Carboxy-2-pentenoyl-CoA. Adipyl-CoA + FAD <=> 5-Carboxy-2-pentenoyl-CoA + FADH2 (R06943, EC 1.3.99.-). Catalysed by acyl-CoA dehydrogenase: BAA13334_II00024, BAA13334_II00560.
- 4-Chlorocatechol <=> 5-Chloro-2-hydroxymuconic semialdehyde. 4-Chlorocatechol + Oxygen <=> 5-Chloro-2-hydroxymuconic semialdehyde (R05406, EC 1.13.11.2). Catalysed by catechol 2,3-dioxygenase: BAA13334_I02613.
- Cobalt-precorrin 3 <=> Cobalt-precorrin 4. Cobalt-precorrin 3 + S-Adenosyl-L-methionine <=> Cobalt-precorrin 4 + S-Adenosyl-L-homocysteine (R05809, EC 2.1.1.131). Catalysed by precorrin-3B C17-methyltransferase / cobalt-factor III methyltransferase: BAA13334_I01900; cobalt-precorrin 5A hydrolase / cobalt-factor III methyltransferase / precorrin-3B C17-methyltransferase: BAA13334_I01925.
- L-Allothreonine <=> Glycine. L-Allothreonine <=> Glycine + Acetaldehyde (R06171, EC 4.1.2.48). Catalysed by threonine aldolase: BAA13334_II00292.
- 1D-chiro-Inositol <=> 1-Keto-D-chiro-inositol. 1D-chiro-Inositol + NAD+ <=> 1-Keto-D-chiro-inositol + NADH + H+ (R09951, EC 1.1.1.369). Catalysed by myo-inositol 2-dehydrogenase / D-chiro-inositol 1-dehydrogenase: BAA13334_II01060.
- 2-Dehydro-3-deoxy-L-fuconate <=> 2,4-Diketo-3-deoxy-L-fuconate. 2-Dehydro-3-deoxy-L-fuconate + NAD+ <=> 2,4-Diketo-3-deoxy-L-fuconate + NADH + H+ (R10690, EC 1.1.1.434). Catalysed by 2-dehydro-3-deoxy-L-fuconate 4-dehydrogenase: BAA13334_I00066.
- (S)-2-Aminobutanoate <=> 2-Oxobutanoate. (S)-2-Aminobutanoate + 2-Oxoglutarate <=> 2-Oxobutanoate + L-Glutamate (R10991, EC 2.6.1.42). Catalysed by branched-chain amino acid aminotransferase: BAA13334_II01133.
- (S)-2-Aminobutanoate <=> gamma-L-Glutamyl-L-2-aminobutyrate. ATP + L-Glutamate + (S)-2-Aminobutanoate <=> ADP + Orthophosphate + gamma-L-Glutamyl-L-2-aminobutyrate (R10993, EC 6.3.2.2). Catalysed by glutamate---cysteine ligase: BAA13334_II00974.
- gamma-L-Glutamyl-L-2-aminobutyrate <=> Ophthalmate. ATP + gamma-L-Glutamyl-L-2-aminobutyrate + Glycine <=> ADP + Orthophosphate + Ophthalmate (R10994, EC 6.3.2.3). Catalysed by glutathione synthase: BAA13334_I00566.
- Acyl-[acyl-carrier protein] <=> Acyl phosphate. Acyl-[acyl-carrier protein] + Orthophosphate <=> Acyl phosphate + Acyl-carrier protein (R12240, EC 2.3.1.274). Catalysed by phosphate acyltransferase: BAA13334_I02727.
- Acyl-[acyl-carrier protein] + Malonyl-[acyl-carrier protein] <=> 3-Oxoacyl-[acyl-carrier protein] + CO2 + Acyl-carrier protein (R02768, EC 2.3.1.179, 2.3.1.41). Catalysed by 3-oxoacyl-[acyl-carrier-protein] synthase I: BAA13334_I00497; 3-oxoacyl-[acyl-carrier-protein] synthase II: BAA13334_I02601, BAA13334_I02603, BAA13334_I03190.

Other genes on the map
- BAA13334_I03340: cytochrome c oxidase, cbb3-type, subunit I [K00404; EC 7.1.1.9]
- BAA13334_I03341: cytochrome c oxidase, cbb3-type, subunit II [K00405]
- BAA13334_I03344: cytochrome c oxidase, diheme subunit, membrane-bound [K00406]
- BAA13334_I03342: CBB3-type cytochrome oxidase component [K00407]
- BAA13334_I01503: ubiquinol-cytochrome c reductase, iron-sulfur subunit [K00411; EC 7.1.1.8]
- BAA13334_I01505: Cytochrome b [K00412]
- BAA13334_I01507: Cytochrome c heme-binding site:Ribosomal protein P2:Cytochrome c1 [K00413]
- BAA13334_II01359: cyd operon protein YbgT [K00424; EC 7.1.1.7]
- BAA13334_I01107: ATP synthase F1, alpha subunit [K02111; EC 7.1.2.2, 7.2.2.1]
- BAA13334_I01111: ATP synthase F1 sector subunit beta [K02112; EC 7.1.2.2, 7.2.2.1]
- BAA13334_I01105: F0F1-type ATP synthase, delta subunit [K02113]
- BAA13334_I01114: ATP synthase F1, epsilon subunit [K02114]
- BAA13334_I01109: ATP synthase F1, gamma subunit [K02115]
- BAA13334_I03177: cytochrome c oxidase assembly protein ctaG [K02258]
- BAA13334_I00405: cytochrome o ubiquinol oxidase subunit I [K02274; EC 7.1.1.9]
- BAA13334_I03179: cytochrome c oxidase, subunit I [K02274; EC 7.1.1.9]
- BAA13334_I03181: cytochrome c oxidase, subunit II [K02275; EC 7.1.1.9]
- BAA13334_I03175: cytochrome c oxidase polypeptide iii [K02276; EC 7.1.1.9]
- BAA13334_I00403: cytochrome o ubiquinol oxidase subunit III [K02299]
- BAA13334_I00402: cytochrome o ubiquinol oxidase subunit IV [K02300]
- BAA13334_I01837: RbsD or FucU transport [K02431; EC 5.1.3.29]
- BAA13334_I01675: cell division protein FtsI (penicillin binding protein 3) [K03587; EC 3.4.16.4]
- BAA13334_I01145: monofunctional biosynthetic peptidoglycan transglycosylase [K03814; EC 2.4.99.28]
- BAA13334_II01405: NADH dehydrogenase [K03885; EC 1.6.5.9]
- BAA13334_I00280: glycosyl transferase [K05366; EC 2.4.99.28, 3.4.16.4]
- BAA13334_I02507: penicillin binding protein 1A [K05366; EC 2.4.99.28, 3.4.16.4]
- BAA13334_I03018: penicillin-binding protein, 1A family [K05366; EC 2.4.99.28, 3.4.16.4]
- BAA13334_I02108: D-alanyl-D-alanine carboxypeptidase [K07258; EC 3.4.16.4]
- BAA13334_I02395: serine-type D-Ala-D-Ala carboxypeptidase [K07258; EC 3.4.16.4]
- BAA13334_I00413: cytochrome c [K08738]
- BAA13334_II00484: Cytochrome c heme-binding site [K08738]
- BAA13334_II01637: Putative lipid carrier protein [K24843]
- BAA13334_II00727: L-lactate dehydrogenase [K29125; EC 1.1.5.15]

This pathway is Metabolic pathways - Brucella abortus A13334.
KEGG pathway baa01100

Modules complete in this genome
- Valine/isoleucine biosynthesis, pyruvate => valine / 2-oxobutanoate => isoleucine (M00019)
- Serine biosynthesis, glycerate-3P => serine (M00020)
- Cysteine biosynthesis, serine => cysteine (M00021)
- Shikimate pathway, phosphoenolpyruvate + erythrose-4P => chorismate (M00022)
- Tryptophan biosynthesis, chorismate => tryptophan (M00023)
- GABA (gamma-Aminobutyrate) shunt (M00027)
- Tetrahydrofolate biosynthesis, GTP => THF (M00126)
- Histidine biosynthesis, PRPP => histidine (M00026)
- Ornithine biosynthesis, glutamate => ornithine (M00028)
- Pyrimidine degradation, uracil => beta-alanine, thymine => 3-aminoisobutanoate (M00046)
- De novo purine biosynthesis, PRPP + glutamine => IMP (M00048)
- Adenine ribonucleotide biosynthesis, IMP => ADP,ATP (M00049)
- Guanine ribonucleotide biosynthesis, IMP => GDP,GTP (M00050)
- Pyrimidine ribonucleotide biosynthesis, UMP => UDP/UTP,CDP/CTP (M00052)
- Cytochrome c oxidase, cbb3-type (M00156)
- Polyamine biosynthesis, arginine => ornithine => putrescine (M00134)
- Deoxyribonucleotide biosynthesis, ADP/GDP/CDP/UDP => dATP/dGTP/dCTP/dUTP (M00053)
- Leucine degradation, leucine => acetoacetate + acetyl-CoA (M00036)
- beta-Oxidation, acyl-CoA synthesis (M00086)
- Glucuronate degradation, glucuronate => pyruvate + glyceraldehyde-3P (M00061)
- Cytochrome bd ubiquinol oxidase (M00153)
- Histidine degradation, histidine => N-formiminoglutamate => glutamate (M00045)
- NADH:quinone oxidoreductase, prokaryotes (M00144)
- Succinate dehydrogenase, prokaryotes (M00149)
- Citrate cycle, first carbon oxidation, oxaloacetate => 2-oxoglutarate (M00010)
- Citrate cycle, second carbon oxidation, 2-oxoglutarate => oxaloacetate (M00011)
- Glyoxylate cycle (M00012)
- Glycolysis, core module involving three-carbon compounds (M00002)
- Gluconeogenesis, oxaloacetate => fructose-6P (M00003)
- PRPP biosynthesis, ribose-5P => PRPP (M00005)
- Pentose phosphate pathway, oxidative phase, glucose-6P => ribulose-5P (M00006)
- Glutathione biosynthesis, glutamate => glutathione (M00118)
- Pentose phosphate pathway, non-oxidative phase, fructose-6P => ribose-5P (M00007)
- Entner-Doudoroff pathway, glucose-6P => glyceraldehyde-3P + pyruvate (M00008)
- Citrate cycle (TCA cycle, Krebs cycle) (M00009)
- Proline biosynthesis, glutamate => proline (M00015)
- Lysine biosynthesis, succinyl-DAP pathway, aspartate => lysine (M00016)
- Threonine biosynthesis, aspartate => homoserine => threonine (M00018)
- Coenzyme A biosynthesis, pantothenate => CoA (M00120)
- Biotin biosynthesis, pimeloyl-ACP/CoA => biotin (M00123)
- Assimilatory sulfate reduction, sulfate => H2S (M00176)
- Denitrification, nitrate => nitrogen (M00529)
- Cytochrome bc1 complex respiratory unit (M00151)
- Cytochrome c oxidase, prokaryotes (M00155)
- UDP-Glc biosynthesis, Glc => UDP-Glc (M00549)
- Betaine biosynthesis, choline => betaine (M00555)
- Glycine cleavage system (M00621)
- Cytochrome o ubiquinol oxidase (M00417)
- Isoleucine biosynthesis, threonine => 2-oxobutanoate => isoleucine (M00570)
- F-type ATPase, prokaryotes and chloroplasts (M00157)
- Leucine biosynthesis, 2-oxoisovalerate => 2-oxoisocaproate (M00432)
- Fatty acid biosynthesis, elongation (M00083)
- Pyruvate oxidation, pyruvate => acetyl-CoA (M00307)
- Phosphatidylcholine (PC) biosynthesis, PE => PC (M00091)
- Phosphatidylethanolamine (PE) biosynthesis, PA => PS => PE (M00093)
- CAM (Crassulacean acid metabolism), light (M00169)
- Arginine biosynthesis, ornithine => arginine (M00844)
- Lipoic acid biosynthesis, plants and bacteria, octanoyl-ACP => dihydrolipoyl-E2/H (M00881)
- Molybdenum cofactor biosynthesis, GTP => molybdenum cofactor (M00880)
- Pyrimidine deoxyribonucleotide biosynthesis, UDP => dTTP (M00938)
- Proline degradation, proline => glutamate (M00970)
- Guanine ribonucleotide degradation, GMP => Urate (M00959)
- UDP-GlcNAc biosynthesis, prokaryotes, Fru-6P => UDP-GlcNAc (M00909)
- Adenine ribonucleotide degradation, AMP => Urate (M00958)
- UDP-MurNAc biosynthesis, Fru-6P => UDP-MurNAc (M00995)
- PreQ1 biosynthesis, GTP => 7-Aminomethyl-7-deazaguanine (M00988)
- UDP-Xyl/L-Ara biosynthesis, UDP-Glc => UDP-Xyl => UDP-L-Ala (M00997)
- GDP-D-Rha4NFormyl biosynthesis, GDP-Man => GDP-D-Rha4N => GDP-D-Rha4NFormyl (M01034)
- GDP-D-Rha4N biosynthesis, Fru-6P => GDP-D-Rha4N (M01006)
- GDP-Man biosynthesis, Fru-6P => GDP-Man (M01000)

Related pathways
- Glycolysis / Gluconeogenesis; Citrate cycle (TCA cycle); Pentose phosphate pathway; Pentose and glucuronate interconversions; Fructose and mannose metabolism; Galactose metabolism; Ascorbate and aldarate metabolism; Fatty acid biosynthesis; Fatty acid degradation; Secondary bile acid biosynthesis; Ubiquinone and other terpenoid-quinone biosynthesis; Oxidative phosphorylation; Arginine biosynthesis; Purine metabolism; Pyrimidine metabolism; Alanine, aspartate and glutamate metabolism; Glycine, serine and threonine metabolism; Monobactam biosynthesis; Cysteine and methionine metabolism; Valine, leucine and isoleucine degradation; Valine, leucine and isoleucine biosynthesis; Lysine biosynthesis; Lysine degradation; Arginine and proline metabolism; Carbapenem biosynthesis; Histidine metabolism; Tyrosine metabolism; Phenylalanine metabolism; Chlorocyclohexane and chlorobenzene degradation; Benzoate degradation; Tryptophan metabolism; Phenylalanine, tyrosine and tryptophan biosynthesis; Novobiocin biosynthesis; beta-Alanine metabolism; Taurine and hypotaurine metabolism; Phosphonate and phosphinate metabolism; Selenocompound metabolism; Cyanoamino acid metabolism; D-Amino acid metabolism; Glutathione metabolism; Starch and sucrose metabolism; Amino sugar and nucleotide sugar metabolism; Streptomycin biosynthesis; Lipopolysaccharide biosynthesis; O-Antigen nucleotide sugar biosynthesis; Exopolysaccharide biosynthesis; Peptidoglycan biosynthesis; Teichoic acid biosynthesis; Glycerolipid metabolism; Inositol phosphate metabolism; Glycerophospholipid metabolism; Pyruvate metabolism; Xylene degradation; Chloroalkane and chloroalkene degradation; Naphthalene degradation; Aminobenzoate degradation; Glyoxylate and dicarboxylate metabolism; Nitrotoluene degradation; Propanoate metabolism; Styrene degradation; Butanoate metabolism; C5-Branched dibasic acid metabolism; One carbon pool by folate; Methane metabolism; Carbon fixation by Calvin cycle; Other carbon fixation pathways; Thiamine metabolism; Riboflavin metabolism; Vitamin B6 metabolism; Nicotinate and nicotinamide metabolism; Pantothenate and CoA biosynthesis; Biotin metabolism; Lipoic acid metabolism; Folate biosynthesis; Porphyrin metabolism; Terpenoid backbone biosynthesis; Carotenoid biosynthesis; Pinene, camphor and geraniol degradation; Nitrogen metabolism; Sulfur metabolism; Caprolactam degradation; Biosynthesis of various plant secondary metabolites; Biosynthesis of unsaturated fatty acids; Biosynthesis of siderophore group nonribosomal peptides
